adenine and adenosine salvage II in an organism or community that the file does not name
Subsystem of BT (cumbof/muODE), a genome-scale metabolic model of an organism or community that the file does not name. It holds 6 reactions and 2 genes.

reaction | equation | compartment | EC | gene rule | PMID
rxn00927_c0: Adenosine ribohydrolase | H2O + Adenosine → Adenine + D-Ribose | cytosol | 3.2.2.1 | CP092641_1_668 | -
rxn00139_c0: AMP:diphosphate phospho-D-ribosyltransferase | PRPP + Adenine → H+ + AMP + PPi | cytosol | 2.4.2.7 | CP092641_1_1148 | -
rxn15162_c0: Adenosine ribohydrolase | H2O + Adenosine ⇌ Adenine + beta-D-Ribofuranose | cytosol | 3.2.2.1 | CP092641_1_668 | -
rxn00915_c0: GMP:diphosphate 5-phospho-alpha-D-ribosyltransferase | PRPP + Guanine → H+ + PPi + GMP | cytosol | 2.4.2.22 | CP092641_1_1148 | -
rxn03039_c0: 1-(5'-Phosphoribosyl)-5-amino-4-imidazolecarboxamide:pyrophosphate phosphoribosyltransferase | PRPP + 5-Amino-4-imidazolecarboxyamide → H+ + PPi + AICAR | cytosol | 2.4.2.7 | CP092641_1_1148 | -
rxn12778_c0: adenine phosphoribosyltransferase | H+ + PPi + AICAR ⇌ PRPP + C04051 | cytosol | 2.4.2.7 | CP092641_1_1148 | -